ecModel (SysBioChalmers/EnzymeConstrained_humanModels): C5-branched dibasic acid metabolism
Organism: Homo sapiens
24 reactions and 3 genes.

reaction | equation | compartment | EC | gene rule | PMID
(arm) | CoA + GTP + itaconate -> pmet_HMR_8662 | mitochondria | - | (SUCLG1 and SUCLG2) or (SUCLA2 and SUCLG1) | -
(No1) | pmet_HMR_8662 [mitochondria] + 1.6947e-05 prot_P53597 [extracellular] + 1.6947e-05 prot_Q96I99 [extracellular] -> GDP [mitochondria] + itaconyl-CoA [mitochondria] + Pi [mitochondria] | several | - | SUCLG1 and SUCLG2 | -
(arm) | ADP + itaconyl-CoA + Pi -> pmet_HMR_8663 | mitochondria | - | (SUCLG1 and SUCLG2) or (SUCLA2 and SUCLG1) | -
(No1) | 1.6947e-05 prot_P53597 [extracellular] + 1.6947e-05 prot_Q96I99 [extracellular] + pmet_HMR_8663 [mitochondria] -> ATP [mitochondria] + CoA [mitochondria] + itaconate [mitochondria] | several | - | SUCLG1 and SUCLG2 | -
(reversible) (arm) | ATP + CoA + itaconate -> pmet_HMR_8663_REV | mitochondria | - | (SUCLG1 and SUCLG2) or (SUCLA2 and SUCLG1) | -
(reversible) (No1) | 1.6947e-05 prot_P53597 [extracellular] + 1.6947e-05 prot_Q96I99 [extracellular] + pmet_HMR_8663_REV [mitochondria] -> ADP [mitochondria] + itaconyl-CoA [mitochondria] + Pi [mitochondria] | several | - | SUCLG1 and SUCLG2 | -
(reversible) (arm) | GDP + itaconyl-CoA + Pi -> pmet_HMR_8662_REV | mitochondria | - | (SUCLG1 and SUCLG2) or (SUCLA2 and SUCLG1) | -
(reversible) (No1) | 1.6947e-05 prot_P53597 [extracellular] + 1.6947e-05 prot_Q96I99 [extracellular] + pmet_HMR_8662_REV [mitochondria] -> CoA [mitochondria] + GTP [mitochondria] + itaconate [mitochondria] | several | - | SUCLG1 and SUCLG2 | -
(reversible) (No2) | 9.9206e-07 prot_P53597 [extracellular] + 9.9206e-07 prot_Q9P2R7 [extracellular] + pmet_HMR_8662_REV [mitochondria] -> CoA [mitochondria] + GTP [mitochondria] + itaconate [mitochondria] | several | - | SUCLA2 and SUCLG1 | -
(reversible) (No2) | 4.7241e-06 prot_P53597 [extracellular] + 4.7241e-06 prot_Q9P2R7 [extracellular] + pmet_HMR_8663_REV [mitochondria] -> ADP [mitochondria] + itaconyl-CoA [mitochondria] + Pi [mitochondria] | several | - | SUCLA2 and SUCLG1 | -
(No2) | 1.2626e-05 prot_P53597 [extracellular] + 1.2626e-05 prot_Q9P2R7 [extracellular] + pmet_HMR_8663 [mitochondria] -> ATP [mitochondria] + CoA [mitochondria] + itaconate [mitochondria] | several | - | SUCLA2 and SUCLG1 | -
(No2) | pmet_HMR_8662 [mitochondria] + 6.8927e-06 prot_P53597 [extracellular] + 6.8927e-06 prot_Q9P2R7 [extracellular] -> GDP [mitochondria] + itaconyl-CoA [mitochondria] + Pi [mitochondria] | several | - | SUCLA2 and SUCLG1 | -
(arm) | ADP + mesaconyl-CoA + Pi -> pmet_HMR_8667 | mitochondria | - | (SUCLG1 and SUCLG2) or (SUCLA2 and SUCLG1) | -
(No1) | 1.6947e-05 prot_P53597 [extracellular] + 1.6947e-05 prot_Q96I99 [extracellular] + pmet_HMR_8667 [mitochondria] -> ATP [mitochondria] + CoA [mitochondria] + mesaconate [mitochondria] | several | - | SUCLG1 and SUCLG2 | -
(arm) | CoA + GTP + mesaconate -> pmet_HMR_8668 | mitochondria | - | (SUCLG1 and SUCLG2) or (SUCLA2 and SUCLG1) | -
(No1) | 1.6947e-05 prot_P53597 [extracellular] + 1.6947e-05 prot_Q96I99 [extracellular] + pmet_HMR_8668 [mitochondria] -> GDP [mitochondria] + mesaconyl-CoA [mitochondria] + Pi [mitochondria] | several | - | SUCLG1 and SUCLG2 | -
(reversible) (arm) | GDP + mesaconyl-CoA + Pi -> pmet_HMR_8668_REV | mitochondria | - | (SUCLG1 and SUCLG2) or (SUCLA2 and SUCLG1) | -
(reversible) (No1) | 1.6947e-05 prot_P53597 [extracellular] + 1.6947e-05 prot_Q96I99 [extracellular] + pmet_HMR_8668_REV [mitochondria] -> CoA [mitochondria] + GTP [mitochondria] + mesaconate [mitochondria] | several | - | SUCLG1 and SUCLG2 | -
(reversible) (arm) | ATP + CoA + mesaconate -> pmet_HMR_8667_REV | mitochondria | - | (SUCLG1 and SUCLG2) or (SUCLA2 and SUCLG1) | -
(reversible) (No1) | 1.6947e-05 prot_P53597 [extracellular] + 1.6947e-05 prot_Q96I99 [extracellular] + pmet_HMR_8667_REV [mitochondria] -> ADP [mitochondria] + mesaconyl-CoA [mitochondria] + Pi [mitochondria] | several | - | SUCLG1 and SUCLG2 | -
(reversible) (No2) | 4.7241e-06 prot_P53597 [extracellular] + 4.7241e-06 prot_Q9P2R7 [extracellular] + pmet_HMR_8667_REV [mitochondria] -> ADP [mitochondria] + mesaconyl-CoA [mitochondria] + Pi [mitochondria] | several | - | SUCLA2 and SUCLG1 | -
(reversible) (No2) | 9.9206e-07 prot_P53597 [extracellular] + 9.9206e-07 prot_Q9P2R7 [extracellular] + pmet_HMR_8668_REV [mitochondria] -> CoA [mitochondria] + GTP [mitochondria] + mesaconate [mitochondria] | several | - | SUCLA2 and SUCLG1 | -
(No2) | 6.8927e-06 prot_P53597 [extracellular] + 6.8927e-06 prot_Q9P2R7 [extracellular] + pmet_HMR_8668 [mitochondria] -> GDP [mitochondria] + mesaconyl-CoA [mitochondria] + Pi [mitochondria] | several | - | SUCLA2 and SUCLG1 | -
(No2) | 1.2626e-05 prot_P53597 [extracellular] + 1.2626e-05 prot_Q9P2R7 [extracellular] + pmet_HMR_8667 [mitochondria] -> ATP [mitochondria] + CoA [mitochondria] + mesaconate [mitochondria] | several | - | SUCLA2 and SUCLG1 | -